GintestinalisAssemblageAWB (maureencarey/paradigm): Alanine and Aspartate Metabolism
Organism: an organism or community that the file does not name
5 reactions and 5 genes.
The model file names no subsystems; reactions are grouped by the subsystem or pathway that their identifiers have in BiGG, VMH, KEGG or MetaCyc, so a group may be only a fragment of its pathway.

1. L-alanine transaminase (ALATA_L), EC 2.6.1.2
   2-Oxoglutarate + L-Alanine => L-Glutamate + Pyruvate  (cytosol)
   Genes: GL50803_12150-t26_1-p1 or GL50803_16363-t26_1-p1

2. Aspartate transaminase (ASPTA), EC 2.6.1.1
   2-Oxoglutarate + L-Aspartate => L-Glutamate + Oxaloacetate  (cytosol)
   Genes: GL50803_12150-t26_1-p1 or GL50803_91056-t26_1-p1

3. E L-alanine-alpha-keto acid aminotransferase (ASPTA6), EC 2.6.1.12
   L-Alanine + Oxaloacetate => L-Aspartate + Pyruvate  (cytosol)

4. Asparagine synthetase (ASNS2), EC 6.3.5.4, 6.3.1.1
   L-Aspartate + ATP + Ammonium => AMP + L-Asparagine + H+ + Diphosphate  (cytosol)

5. L-asparaginase (ASNN), EC 3.5.1.1, 3.5.5.4, 3.5.1.38
   L-Asparagine + H2O => L-Aspartate + Ammonium  (cytosol)
   Genes: GL50803_14547-t26_1-p1 or GL50803_7865-t26_1-p1